Pathway: ABC transporters - Nocardioides sp. LMS-CY
KEGG pathway nocl02010
Organism: Nocardioides sp. LMS-CY (Prokaryotes > Bacteria > Actinomycetota > Nocardioides)
Projected from a reference pathway through KEGG orthologs, so not all of it need apply to this organism.
Only part of this genome's gene assignments is listed here.
Class: Environmental Information Processing > Membrane transport

## Interactions and regulation (reference wiring, genes placed by orthology)
  Key: -> activation, -| inhibition, => induced expression, =| repressed expression, --- binding, -+- dissociation, ..> indirect effect, -/- lost interaction, ... state change.
  Sulfate/Thiosulfate is linked to cysT (relation type not given)
  Orthophosphate is linked to the complex of pstA + pstC (relation type not given)
  Molybdate is linked to modA (relation type not given)
  Maltose/Maltodextrin is linked to ugpC (relation type not given)
  Galactose oligosaccharide/Cyclomaltodextrin/Maltodextrin is linked to ugpC (relation type not given)
  L-Valine/L-Leucine/L-Isoleucine is linked to the complex of KM427_18110 [livF] + KM427_13525 [livG] + KM427_03405 [livM]/KM427_20665 [livM] + KM427_20680 [livK] (relation type not given)
  Melibiose/Raffinose/Isomaltotriose is linked to ugpC (relation type not given)
  Mannitol/D-Sorbitol is linked to ugpC (relation type not given)
  Glycine/L-Alanine/L-Glutamine is linked to KM427_11335 [natC] (relation type not given)
  Sucrose/Maltose/alpha,alpha-Trehalose is linked to the complex of KM427_21815 [aglE] + ugpC (relation type not given)
  alpha,alpha-Trehalose/Maltose is linked to KM427_20325 [thuE] (relation type not given)
  Cellobiose is linked to ugpC (relation type not given)
  alpha-1,5-L-Arabinobiose/alpha-1,5-L-Arabinotriose/alpha-1,5-L-Arabinotetraose is linked to ugpC (relation type not given)
  Chitobiose is linked to ugpC (relation type not given)
  Phospholipid is linked to KM427_04715 [mlaF] (relation type not given)
  Coelichelin/Fe-enterobactin is linked to the complex of KM427_24035 [fagD] + KM427_09300 [fepD] + KM427_09295 [fepG] (relation type not given)
  D-Glucose/D-Mannose is linked to ugpC (relation type not given)
  D-Xylose is linked to KM427_15255 [xylF] (relation type not given)
  AI-2/D-Ribose/D-Xylose is linked to KM427_04415 [rbsB]/KM427_25115 [rbsB] (relation type not given)
  Cobalt ion is linked to the complex of cbiQ + KM427_07845 [cbiM] (relation type not given)
  Nickel is linked to the complex of cbiQ + KM427_07845 [cbiM] (relation type not given)

## Genes
  KM427_13525: ABC transporter ATP-binding protein [K01995]
  KM427_18110: ABC transporter ATP-binding protein [K01996]
  KM427_03405: ATP-binding cassette domain-containing protein [K01998]
  KM427_20665: branched-chain amino acid ABC transporter permease [K01998]
  KM427_20680: ABC transporter substrate-binding protein [K01999]
  KM427_07845: energy-coupling factor ABC transporter permease [K02007]
  cbiQ (KM427_07855): cobalt/nickel transport system permease protein [K02008]
  modA (KM427_20290): molybdate transport system substrate-binding protein [K02020]
  pstC (KM427_21210): phosphate transport system permease protein [K02037]
  pstC (KM427_22895): phosphate transport system permease protein [K02037]
  pstA (KM427_21205): phosphate transport system permease protein [K02038]
  pstA (KM427_22890): phosphate transport system permease protein [K02038]
  cysT (KM427_04200): sulfate/thiosulfate transport system permease protein [K02046]
  KM427_04715: ATP-binding cassette domain-containing protein [K02065]
  ftsX (KM427_07505): cell division transport system permease protein [K09811]
  ftsE (KM427_07500): cell division transport system ATP-binding protein [K09812]
  ugpC (KM427_20320): multiple sugar transport system ATP-binding protein [K10112; EC 7.5.2.-]
  ugpC (KM427_20340): multiple sugar transport system ATP-binding protein [K10112; EC 7.5.2.-]
  KM427_21815: extracellular solute-binding protein [K10232]
  KM427_20325: extracellular solute-binding protein [K10236]
  KM427_04415: substrate-binding domain-containing protein [K10439]
  KM427_25115: substrate-binding domain-containing protein [K10439]
  KM427_15255: substrate-binding domain-containing protein [K10543]
  KM427_11335: neutral amino acid transport system permease protein [K11955]
  cydD (KM427_20955): ATP-binding cassette, subfamily C, bacterial CydCD [K16014]
  KM427_04980: ABC transporter ATP-binding protein/permease [K18888]
  KM427_09300: iron ABC transporter permease [K23186]
  KM427_09295: iron chelate uptake ABC transporter family permease subunit [K23187]
  KM427_24035: ABC transporter substrate-binding protein [K25286]
